A KEGG organism pathway
Organism: Pyrodictium abyssi (Prokaryotes > Archaea > Thermoproteota > Pyrodictium) (part 3 of 4)
Projected from a reference pathway through KEGG orthologs, so not all of it need apply to this organism.

Reaction sequence 39
2. (R)-2-Methylmalate <=> 2-Methylmaleate. (R)-2-Methylmalate <=> 2-Methylmaleate + H2O (R03896, EC 4.2.1.35). Catalysed by 3-isopropylmalate/(R)-2-methylmalate dehydratase large subunit: leuC, PABY_22880; 3-isopropylmalate/(R)-2-methylmalate dehydratase small subunit: PABY_15310, leuD.
3. 2-Methylmaleate <=> D-erythro-3-Methylmalate. 2-Methylmaleate + H2O <=> D-erythro-3-Methylmalate (R03898, EC 4.2.1.35). Catalysed by 3-isopropylmalate/(R)-2-methylmalate dehydratase large subunit: leuC, PABY_22880; 3-isopropylmalate/(R)-2-methylmalate dehydratase small subunit: PABY_15310, leuD.
4. D-erythro-3-Methylmalate <=> 2-Oxobutanoate. 2-Oxobutanoate + CO2 + NADH + H+ <=> D-erythro-3-Methylmalate + NAD+ (R00994, EC 1.1.1.85). Catalysed by 3-isopropylmalate dehydrogenase: PABY_22890.

Reaction sequence 40 (genes listed for only part of it)
1. Chorismate <=> 3-[(1-Carboxyvinyl)oxy]benzoate. Reaction R10666. No gene is listed for this step.
2. 3-[(1-Carboxyvinyl)oxy]benzoate <=> 6-Amino-6-deoxyfutalosine. S-Adenosyl-L-methionine + 3-[(1-Carboxyvinyl)oxy]benzoate + H2O <=> 6-Amino-6-deoxyfutalosine + L-Methionine + HCO3- (R10667, EC 2.5.1.120). Catalysed by aminodeoxyfutalosine synthase: PABY_18950.
3. 6-Amino-6-deoxyfutalosine <=> Dehypoxanthine futalosine. Reaction R10668. No gene is listed for this step.
4. Dehypoxanthine futalosine <=> Cyclic dehypoxanthine futalosine. Dehypoxanthine futalosine + S-Adenosyl-L-methionine <=> Cyclic dehypoxanthine futalosine + 5'-Deoxyadenosine + L-Methionine (R08588, EC 1.21.98.1). Catalysed by cyclic dehypoxanthinyl futalosine synthase: mqnC (PABY_18940).
5. Cyclic dehypoxanthine futalosine <=> 1,4-Dihydroxy-6-naphthoate. Cyclic dehypoxanthine futalosine <=> 1,4-Dihydroxy-6-naphthoate + Glycerone (R08589, EC 4.1.99.29). Catalysed by 5,8-dihydroxy-2-naphthoate synthase: PABY_19080.

Reaction sequence 41 (genes listed for only part of it)
1. D-Fructose 6-phosphate <=> D-Glucosamine 6-phosphate. L-Glutamine + D-Fructose 6-phosphate <=> L-Glutamate + D-Glucosamine 6-phosphate (R00768, EC 2.6.1.16). Catalysed by glutamine---fructose-6-phosphate transaminase (isomerizing): glmS (PABY_16940).
2. D-Glucosamine 6-phosphate <=> alpha-D-Glucosamine 1-phosphate. Reaction R02060. No gene is listed for this step.
3. alpha-D-Glucosamine 1-phosphate <=> N-Acetyl-alpha-D-glucosamine 1-phosphate. Acetyl-CoA + alpha-D-Glucosamine 1-phosphate <=> CoA + N-Acetyl-alpha-D-glucosamine 1-phosphate (R05332, EC 2.3.1.157). Catalysed by UDP-N-acetylglucosamine diphosphorylase / glucose-1-phosphate thymidylyltransferase / UDP-N-acetylgalactosamine diphosphorylase / glucosamine-1-phosphate N-acetyltransferase / galactosamine-1-phosphate N-acetyltransferase: spn (PABY_18660).
4. N-Acetyl-alpha-D-glucosamine 1-phosphate <=> UDP-N-acetyl-alpha-D-glucosamine. UTP + N-Acetyl-alpha-D-glucosamine 1-phosphate <=> Diphosphate + UDP-N-acetyl-alpha-D-glucosamine (R00416, EC 2.7.7.23). Catalysed by UDP-N-acetylglucosamine diphosphorylase / glucose-1-phosphate thymidylyltransferase / UDP-N-acetylgalactosamine diphosphorylase / glucosamine-1-phosphate N-acetyltransferase / galactosamine-1-phosphate N-acetyltransferase: spn.

Reaction sequence 42 (genes listed for only part of it)
1. 5-(2-Hydroxyethyl)-4-methylthiazole <=> 4-Methyl-5-(2-phosphooxyethyl)thiazole. Reaction R04448. No gene is listed for this step.
2. New starting compound: 4-Amino-5-hydroxymethyl-2-methylpyrimidine <=> 4-Amino-2-methyl-5-(phosphooxymethyl)pyrimidine. ATP + 4-Amino-5-hydroxymethyl-2-methylpyrimidine <=> ADP + 4-Amino-2-methyl-5-(phosphooxymethyl)pyrimidine (R03471, EC 2.7.1.49). Catalysed by hydroxymethylpyrimidine kinase / phosphomethylpyrimidine kinase / thiamine-phosphate diphosphorylase: PABY_17310.
3. 4-Amino-2-methyl-5-(phosphooxymethyl)pyrimidine <=> 4-Amino-5-hydroxymethyl-2-methylpyrimidine diphosphate. Reaction R04509 (PABY_17310), as in step 4 of reaction sequence 11.
4. 4-Amino-5-hydroxymethyl-2-methylpyrimidine diphosphate + 4-Methyl-5-(2-phosphooxyethyl)thiazole <=> Thiamin monophosphate. 4-Amino-5-hydroxymethyl-2-methylpyrimidine diphosphate + 4-Methyl-5-(2-phosphooxyethyl)thiazole <=> Diphosphate + Thiamin monophosphate (R03223, EC 2.5.1.3). Catalysed by hydroxymethylpyrimidine kinase / phosphomethylpyrimidine kinase / thiamine-phosphate diphosphorylase: PABY_17310.

Reaction sequence 43 (genes listed for only part of it)
1. D-Fructose 6-phosphate <=> D-Glucosamine 6-phosphate. Reaction R00768 (glmS), as in step 1 of reaction sequence 41.
2. D-Glucosamine 6-phosphate <=> D-Galactosamine 6-phosphate. Reaction R12220. No gene is listed for this step.
3. D-Galactosamine 6-phosphate <=> alpha-D-Galactosamine 1-phosphate. Reaction R12221. No gene is listed for this step.
4. alpha-D-Galactosamine 1-phosphate <=> N-Acetyl-alpha-D-galactosamine 1-phosphate. Acetyl-CoA + alpha-D-Galactosamine 1-phosphate <=> CoA + N-Acetyl-alpha-D-galactosamine 1-phosphate (R12242, EC 2.3.1.276). Catalysed by UDP-N-acetylglucosamine diphosphorylase / glucose-1-phosphate thymidylyltransferase / UDP-N-acetylgalactosamine diphosphorylase / glucosamine-1-phosphate N-acetyltransferase / galactosamine-1-phosphate N-acetyltransferase: spn.
5. N-Acetyl-alpha-D-galactosamine 1-phosphate <=> UDP-N-acetyl-D-galactosamine. UTP + N-Acetyl-alpha-D-galactosamine 1-phosphate <=> Diphosphate + UDP-N-acetyl-D-galactosamine (R10183, EC 2.7.7.83). Catalysed by UDP-N-acetylglucosamine diphosphorylase / glucose-1-phosphate thymidylyltransferase / UDP-N-acetylgalactosamine diphosphorylase / glucosamine-1-phosphate N-acetyltransferase / galactosamine-1-phosphate N-acetyltransferase: spn.

Reaction sequence 44 (genes listed for only part of it)
1. 3-Phospho-D-glycerate <=> 3-Phosphonooxypyruvate. 3-Phospho-D-glycerate + NAD+ <=> 3-Phosphonooxypyruvate + NADH + H+ (R01513, EC 1.1.1.95). Catalysed by D-3-phosphoglycerate dehydrogenase / 2-oxoglutarate reductase: PABY_15400.
2. 3-Phosphonooxypyruvate <=> O-Phospho-L-serine. Reaction R04173. No gene is listed for this step.
3. O-Phospho-L-serine <=> L-Serine. O-Phospho-L-serine + H2O <=> L-Serine + Orthophosphate (R00582, EC 3.1.3.3). Catalysed by phosphoserine phosphatase: PABY_22410.

Reaction sequence 45 (genes listed for only part of it)
1. Siroheme <=> 12,18-Didecarboxysiroheme. Reaction R12000. No gene is listed for this step.
2. 12,18-Didecarboxysiroheme <=> Fe-coproporphyrin III (R12001). Catalysed by Fe-coproporphyrin III synthase: PABY_03320.
3. Fe-coproporphyrin III <=> Heme. Fe-coproporphyrin III + 2 S-Adenosyl-L-methionine <=> Heme + 2 CO2 + 2 5'-Deoxyadenosine + 2 L-Methionine (R12002, EC 1.3.98.6). Catalysed by AdoMet-dependent heme synthase: PABY_03300, PABY_17500.

Further reactions
* Acetoacetyl-[acp] <=> (3R)-3-Hydroxybutanoyl-[acyl-carrier protein]. (3R)-3-Hydroxybutanoyl-[acyl-carrier protein] + NADP+ <=> Acetoacetyl-[acp] + NADPH + H+ (R04533, EC 1.1.1.100). Catalysed by 3-oxoacyl-[acyl-carrier protein] reductase: PABY_01180, PABY_02490, fabG (PABY_12150).
* 3-Oxohexanoyl-[acp] <=> (3R)-3-Hydroxyhexanoyl-[acyl-carrier protein]. (3R)-3-Hydroxyhexanoyl-[acyl-carrier protein] + NADP+ <=> 3-Oxohexanoyl-[acp] + NADPH + H+ (R04953, EC 1.1.1.100). Catalysed by 3-oxoacyl-[acyl-carrier protein] reductase: PABY_01180, PABY_02490, fabG.
* 3-Oxooctanoyl-[acp] <=> (3R)-3-Hydroxyoctanoyl-[acyl-carrier protein]. (3R)-3-Hydroxyoctanoyl-[acyl-carrier protein] + NADP+ <=> 3-Oxooctanoyl-[acp] + NADPH + H+ (R04536, EC 1.1.1.100). Catalysed by 3-oxoacyl-[acyl-carrier protein] reductase: PABY_01180, PABY_02490, fabG.
* 3-Oxodecanoyl-[acp] <=> (3R)-3-Hydroxydecanoyl-[acyl-carrier protein]. (3R)-3-Hydroxydecanoyl-[acyl-carrier protein] + NADP+ <=> 3-Oxodecanoyl-[acp] + NADPH (R04534, EC 1.1.1.100). Catalysed by 3-oxoacyl-[acyl-carrier protein] reductase: PABY_01180, PABY_02490, fabG.
* 3-Oxododecanoyl-[acp] <=> (3R)-3-Hydroxydodecanoyl-[acyl-carrier protein]. (3R)-3-Hydroxydodecanoyl-[acyl-carrier protein] + NADP+ <=> 3-Oxododecanoyl-[acp] + NADPH + H+ (R04964, EC 1.1.1.100). Catalysed by 3-oxoacyl-[acyl-carrier protein] reductase: PABY_01180, PABY_02490, fabG.
* 3-Oxotetradecanoyl-[acp] <=> (3R)-3-Hydroxytetradecanoyl-[acyl-carrier protein]. (3R)-3-Hydroxytetradecanoyl-[acyl-carrier protein] + NADP+ <=> 3-Oxotetradecanoyl-[acp] + NADPH + H+ (R04566, EC 1.1.1.100). Catalysed by 3-oxoacyl-[acyl-carrier protein] reductase: PABY_01180, PABY_02490, fabG.
* 3-Oxohexadecanoyl-[acp] <=> (3R)-3-Hydroxypalmitoyl-[acyl-carrier protein]. (3R)-3-Hydroxypalmitoyl-[acyl-carrier protein] + NADP+ <=> 3-Oxohexadecanoyl-[acp] + NADPH + H+ (R04543, EC 1.1.1.100). Catalysed by 3-oxoacyl-[acyl-carrier protein] reductase: PABY_01180, PABY_02490, fabG.
* 3-Oxohexanoyl-CoA <=> Butanoyl-CoA + Acetyl-CoA. Acetyl-CoA + Butanoyl-CoA <=> CoA + 3-Oxohexanoyl-CoA (R01177, EC 2.3.1.9). Catalysed by acetyl-CoA C-acetyltransferase: PABY_01510, PABY_23210, PABY_23940.
* Acetyl-CoA <=> Malonyl-CoA. ATP + Acetyl-CoA + HCO3- <=> ADP + Orthophosphate + Malonyl-CoA (R00742, EC 6.4.1.2). Catalysed by acetyl-CoA carboxylase, biotin carboxylase subunit: PABY_10840.
* Dolichyl phosphate <=> N-Acetyl-D-glucosaminyldiphosphodolichol. UDP-N-acetyl-alpha-D-glucosamine + Dolichyl phosphate <=> UMP + N-Acetyl-D-glucosaminyldiphosphodolichol (R05969, EC 2.7.8.15). Catalysed by UDP-N-acetylglucosamine--dolichyl-phosphate N-acetylglucosaminephosphotransferase: PABY_17240.
* 2-Oxoglutarate <=> L-Glutamate. L-Glutamate + NADP+ + H2O <=> 2-Oxoglutarate + Ammonia + NADPH + H+ (R00248, EC 1.4.1.13, 1.4.1.3). Catalysed by glutamate dehydrogenase (NAD(P)+): PABY_15910; glutamate synthase (NADPH) small chain: PABY_18200.
* 6-(Hydroxymethyl)-7,8-dihydropterin <=> 6-Hydroxymethyl-7,8-dihydropterin diphosphate. ATP + 6-(Hydroxymethyl)-7,8-dihydropterin <=> AMP + 6-Hydroxymethyl-7,8-dihydropterin diphosphate (R03503, EC 2.7.6.3). Catalysed by 2-amino-4-hydroxy-6-hydroxymethyldihydropteridine diphosphokinase: PABY_16790.
* 5'-Methylthioadenosine <=> S-Methyl-5-thio-D-ribose 1-phosphate. 5'-Methylthioadenosine + Orthophosphate <=> Adenine + S-Methyl-5-thio-D-ribose 1-phosphate (R01402, EC 2.4.2.28). Catalysed by 5'-methylthioadenosine phosphorylase: PABY_03180, PABY_16520.
* S-Methyl-5-thio-D-ribose 1-phosphate <=> S-Methyl-5-thio-D-ribulose 1-phosphate (R04420, EC 5.3.1.23). Catalysed by methylthioribose-1-phosphate isomerase: mtnA (PABY_16840).
* L-2-Aminoadipate <=> 2-Oxoadipate. L-2-Aminoadipate + 2-Oxoglutarate <=> 2-Oxoadipate + L-Glutamate (R01939, EC 2.6.1.39). Catalysed by 2-aminoadipate transaminase: PABY_22100.
* Glycine <=> L-Serine. 5,10-Methylenetetrahydrofolate + Glycine + H2O <=> Tetrahydrofolate + L-Serine (R00945, EC 2.1.2.1). Catalysed by glycine hydroxymethyltransferase: PABY_09290.
* Hydroxypyruvate <=> D-Glycerate. D-Glycerate + NAD+ <=> Hydroxypyruvate + NADH + H+ (R01388, EC 1.1.1.26). Catalysed by glyoxylate reductase: gyaR (PABY_15900).
* D-Glycerate <=> 2-Phospho-D-glycerate. D-Glycerate + ATP <=> 2-Phospho-D-glycerate + ADP (R08572, EC 2.7.1.165). Catalysed by glycerate 2-kinase: PABY_00530.
* alpha-D-Glucose 6-phosphate <=> beta-D-Glucose 6-phosphate (R02739, EC 5.3.1.9). Catalysed by glucose/mannose-6-phosphate isomerase: PABY_06850.
* L-Glutamate <=> L-Glutamyl-tRNA(Glu). tRNA(Glu) + L-Glutamate + ATP <=> L-Glutamyl-tRNA(Glu) + Diphosphate + AMP (R05578, EC 6.1.1.17). Catalysed by glutamyl-tRNA synthetase: PABY_20480.
* 2-Phosphoglycolate <=> Glycolate. 2-Phosphoglycolate + H2O <=> Glycolate + Orthophosphate (R01334, EC 3.1.3.18). Catalysed by phosphoglycolate phosphatase: PABY_19780; phosphoglycolate phosphatase: PABY_14860.
* Glycolate + Oxygen <=> Glyoxylate + Hydrogen peroxide (R00475, EC 1.1.3.15). Catalysed by glycolate dehydrogenase FAD-linked subunit: glcD (PABY_10550).
* Glyoxylate + L-Glutamate <=> 2-Oxoglutarate + Glycine. Glycine + 2-Oxoglutarate <=> Glyoxylate + L-Glutamate (R00372, EC 2.6.1.-). Catalysed by 2-aminoadipate transaminase: PABY_22100.
* Glyoxylate <=> Glycine. L-Alanine + Glyoxylate <=> Pyruvate + Glycine (R00369, EC 2.6.1.-). Catalysed by 2-aminoadipate transaminase: PABY_22100.
* 3-Ketoglutaryl-[acp] methyl ester <=> 3-Hydroxyglutaryl-[acp] methyl ester. 3-Ketoglutaryl-[acp] methyl ester + NADPH + H+ <=> 3-Hydroxyglutaryl-[acp] methyl ester + NADP+ (R10116, EC 1.1.1.100). Catalysed by 3-oxoacyl-[acyl-carrier protein] reductase: PABY_01180, PABY_02490, fabG.
* 3-Ketopimeloyl-[acp] methyl ester <=> 3-Hydroxypimeloyl-[acp] methyl ester. 3-Ketopimeloyl-[acp] methyl ester + NADPH + H+ <=> 3-Hydroxypimeloyl-[acp] methyl ester + NADP+ (R10120, EC 1.1.1.100). Catalysed by 3-oxoacyl-[acyl-carrier protein] reductase: PABY_01180, PABY_02490, fabG.
* Adenylyl-[sulfur-carrier protein] <=> Thiocarboxy-[sulfur-carrier protein]. [Enzyme]-S-sulfanylcysteine + Adenylyl-[sulfur-carrier protein] + Reduced acceptor <=> AMP + Thiocarboxy-[sulfur-carrier protein] + [Enzyme]-cysteine + Acceptor (R07461, EC 2.8.1.4). Catalysed by tRNA uracil 4-sulfurtransferase: thiI (PABY_20260).
* Demethylmenaquinol <=> Menaquinol. Demethylmenaquinol + S-Adenosyl-L-methionine <=> Menaquinol + S-Adenosyl-L-homocysteine (R09736, EC 2.1.1.163). Catalysed by demethylmenaquinone methyltransferase / 2-methoxy-6-polyprenyl-1,4-benzoquinol methylase: PABY_03370.
* 4-Hydroxybenzoate + all-trans-Polyprenyl diphosphate <=> 4-Hydroxy-3-polyprenylbenzoate. all-trans-Polyprenyl diphosphate + 4-Hydroxybenzoate <=> 4-Hydroxy-3-polyprenylbenzoate + Diphosphate (R05000, EC 2.5.1.39). Catalysed by 4-hydroxybenzoate polyprenyltransferase: ubiA (PABY_19140).
* 4-Hydroxy-3-polyprenylbenzoate <=> 2-Polyprenylphenol. 2-Polyprenylphenol + CO2 <=> 4-Hydroxy-3-polyprenylbenzoate (R04985, EC 4.1.1.98). Catalysed by 4-hydroxy-3-polyprenylbenzoate decarboxylase: PABY_19160; flavin prenyltransferase: PABY_03380.
* 2-Methoxy-6-all-trans-polyprenyl-1,4-benzoquinol <=> 5-Methoxy-2-methyl-3-(all-trans-polyprenyl)benzene-1,4-diol. S-Adenosyl-L-methionine + 2-Methoxy-6-all-trans-polyprenyl-1,4-benzoquinol <=> S-Adenosyl-L-homocysteine + 5-Methoxy-2-methyl-3-(all-trans-polyprenyl)benzene-1,4-diol (R09737, EC 2.1.1.201). Catalysed by demethylmenaquinone methyltransferase / 2-methoxy-6-polyprenyl-1,4-benzoquinol methylase: PABY_03370.
* N-Succinyl-LL-2,6-diaminoheptanedioate <=> LL-2,6-Diaminoheptanedioate. N-Succinyl-LL-2,6-diaminoheptanedioate + H2O <=> Succinate + LL-2,6-Diaminoheptanedioate (R02734, EC 3.5.1.18). Catalysed by succinyl-diaminopimelate desuccinylase: PABY_04340, PABY_18750.
* Cob(II)yrinate a,c diamide <=> Adenosyl cobyrinate a,c diamide. 2 ATP + 2 Cob(II)yrinate a,c diamide + [Reduced NADPH---hemoprotein reductase] <=> 2 Triphosphate + 2 Adenosyl cobyrinate a,c diamide + [Oxidized NADPH---hemoprotein reductase] (R12184, EC 2.5.1.17). Catalysed by cob(I)alamin adenosyltransferase: PABY_00090, PABY_17100.
* Adenosyl cobyrinate hexaamide <=> Adenosyl cobinamide. ATP + Adenosyl cobyrinate hexaamide + (R)-1-Aminopropan-2-ol <=> ADP + Orthophosphate + Adenosyl cobinamide (R07302, EC 6.3.1.10). Catalysed by adenosylcobinamide-phosphate synthase: PABY_14670.
* Adenosyl cobyrinate hexaamide <=> Adenosyl cobinamide phosphate. Adenosyl cobyrinate hexaamide + D-1-Aminopropan-2-ol O-phosphate + ATP <=> Adenosyl cobinamide phosphate + ADP + Orthophosphate (R06529, EC 6.3.1.10). Catalysed by adenosylcobinamide-phosphate synthase: PABY_14670.
* Phenylacetic acid <=> Phenylacetyl-CoA. ATP + Phenylacetic acid + CoA <=> AMP + Diphosphate + Phenylacetyl-CoA (R02539, EC 6.2.1.30). Catalysed by phenylacetate-CoA ligase: PABY_02300.
* Nicotinate D-ribonucleotide <=> Deamino-NAD+. ATP + Nicotinate D-ribonucleotide <=> Diphosphate + Deamino-NAD+ (R03005, EC 2.7.7.1). Catalysed by nicotinamide-nucleotide adenylyltransferase: PABY_02260, PABY_09700.
* Deamino-NAD+ <=> NAD+. ATP + Deamino-NAD+ + Ammonia <=> AMP + Diphosphate + NAD+ (R00189, EC 6.3.1.5). Catalysed by NAD+ synthase: PABY_16620.
* Oxaloacetate <=> L-Aspartate. L-Aspartate + 2-Oxoglutarate <=> Oxaloacetate + L-Glutamate (R00355, EC 2.6.1.1). Catalysed by aspartate aminotransferase: PABY_07280.
* Coenzyme M 7-mercaptoheptanoylthreonine-phosphate heterodisulfide <=> Coenzyme B + Coenzyme M. Coenzyme B + Coenzyme M + 2 Reduced ferredoxin + 2 H+ <=> Coenzyme M 7-mercaptoheptanoylthreonine-phosphate heterodisulfide + 2 Oxidized ferredoxin + 2 Hydrogen (R11943, EC 1.8.98.5). Catalysed by F420-non-reducing hydrogenase large subunit: PABY_11740; F420-non-reducing hydrogenase small subunit: PABY_11730.
* Indoleglycerol phosphate <=> Indole. Indoleglycerol phosphate <=> Indole + D-Glyceraldehyde 3-phosphate (R02340, EC 4.2.1.20). Catalysed by tryptophan synthase alpha chain: trpA; tryptophan synthase beta chain: PABY_07510; tryptophan synthase beta chain: PABY_02290.
* Nitric oxide <=> Nitrous oxide. 2 Nitric oxide + 2 Ferrocytochrome c + 2 H+ <=> Nitrous oxide + 2 Ferricytochrome c + H2O (R00294, EC 1.7.2.5). Catalysed by nitric oxide reductase subunit B: PABY_11820.
* Acetate <=> Acetyl-CoA. ATP + Acetate + CoA <=> AMP + Diphosphate + Acetyl-CoA (R00235, EC 6.2.1.1). Catalysed by acetyl-CoA synthetase: acs (PABY_00920).
* IMP <=> Inosine. IMP + H2O <=> Inosine + Orthophosphate (R01126, EC 3.1.3.5). Catalysed by 5'/3'-nucleotidase: surE (PABY_07810).
* AMP <=> Adenosine. AMP + H2O <=> Adenosine + Orthophosphate (R00183, EC 3.1.3.5). Catalysed by 5'/3'-nucleotidase: surE.
* Maleic acid <=> Fumarate (R01087, EC 5.2.1.1). Catalysed by maleate isomerase: PABY_06760.
* 7,8-Dihydroneopterin 3'-triphosphate <=> 6-Pyruvoyltetrahydropterin. 7,8-Dihydroneopterin 3'-triphosphate <=> 6-Pyruvoyltetrahydropterin + Triphosphate (R04286, EC 4.2.3.12). Catalysed by 6-pyruvoyltetrahydropterin/6-carboxytetrahydropterin synthase: PABY_14400, PABY_15850.
* L-Tyrosine <=> Tyramine. L-Tyrosine <=> Tyramine + CO2 (R00736, EC 4.1.1.25). Catalysed by tyrosine decarboxylase / aspartate 1-decarboxylase: mfnA (PABY_14200).
* Ammonia <=> L-Glutamine. ATP + L-Glutamate + Ammonia <=> ADP + Orthophosphate + L-Glutamine (R00253, EC 6.3.1.2). Catalysed by glutamine synthetase: glnA (PABY_09880).
* D-Glyceraldehyde <=> D-Glycerate. D-Glyceraldehyde + H2O + Oxidized ferredoxin <=> D-Glycerate + H+ + Reduced ferredoxin (R08571, EC 1.2.7.5). Catalysed by aldehyde:ferredoxin oxidoreductase: PABY_00410, PABY_13990, PABY_18970.
* L-Aspartate <=> beta-Alanine. L-Aspartate <=> beta-Alanine + CO2 (R00489, EC 4.1.1.11). Catalysed by tyrosine decarboxylase / aspartate 1-decarboxylase: mfnA.
* Nitrate <=> Nitrite. Nitrite + Acceptor + H2O <=> Nitrate + Reduced acceptor (R00798, EC 1.7.99.-). Catalysed by nitrate reductase (cytochrome): PABY_10170.
* Nitrate <=> Nitrite. 2 Ferrocytochrome + Nitrate <=> 2 Ferricytochrome + Nitrite + H2O (R03071, EC 1.9.6.1). Catalysed by nitrate reductase (cytochrome): PABY_10170.
* D-Glucose 1-phosphate <=> dTDP-glucose. dTTP + D-Glucose 1-phosphate <=> Diphosphate + dTDP-glucose (R02328, EC 2.7.7.24). Catalysed by glucose-1-phosphate thymidylyltransferase: PABY_16930; UDP-N-acetylglucosamine diphosphorylase / glucose-1-phosphate thymidylyltransferase / UDP-N-acetylgalactosamine diphosphorylase / glucosamine-1-phosphate N-acetyltransferase / galactosamine-1-phosphate N-acetyltransferase: spn.
* 1D-myo-Inositol 3-phosphate <=> myo-Inositol. 1D-myo-Inositol 3-phosphate + H2O <=> myo-Inositol + Orthophosphate (R01187, EC 3.1.3.25). Catalysed by myo-inositol-1(or 4)-monophosphatase: PABY_11840.
* (S)-1-Pyrroline-5-carboxylate <=> L-Proline. L-Proline + NADP+ <=> (S)-1-Pyrroline-5-carboxylate + NADPH + H+ (R01251, EC 1.5.1.2). Catalysed by pyrroline-5-carboxylate reductase: proC (PABY_22150).
* 3'-Phosphoadenylyl sulfate <=> Sulfite. Thioredoxin + 3'-Phosphoadenylyl sulfate <=> Thioredoxin disulfide + Sulfite + Adenosine 3',5'-bisphosphate (R02021, EC 1.8.4.8). Catalysed by phosphoadenosine phosphosulfate reductase: PABY_06680.
* UDP-alpha-D-galactose <=> UDP-glucose. UDP-glucose <=> UDP-alpha-D-galactose (R00291, EC 5.1.3.2). Catalysed by UDP-glucose 4-epimerase: PABY_19340.
* (S)-1-Pyrroline-5-carboxylate <=> L-Proline. L-Proline + NAD+ <=> (S)-1-Pyrroline-5-carboxylate + NADH + H+ (R01248, EC 1.5.1.2). Catalysed by pyrroline-5-carboxylate reductase: proC.
* GMP <=> Guanosine. GMP + H2O <=> Guanosine + Orthophosphate (R01227, EC 3.1.3.5). Catalysed by 5'/3'-nucleotidase: surE.
* 4-Aminobutanoate <=> Succinate semialdehyde. 4-Aminobutanoate + 2-Oxoglutarate <=> Succinate semialdehyde + L-Glutamate (R01648, EC 2.6.1.19). Catalysed by 4-aminobutyrate aminotransferase: PABY_16040.
* alpha-D-Glucose 6-phosphate <=> D-Glucose 1-phosphate. D-Glucose 1-phosphate <=> alpha-D-Glucose 6-phosphate (R00959, EC 5.4.2.2). Catalysed by phosphomannomutase / phosphoglucomutase: glmM.
* CDP-diacylglycerol <=> Phosphatidylserine. CDP-diacylglycerol + L-Serine <=> CMP + Phosphatidylserine (R01800, EC 2.7.8.8). Catalysed by CDP-diacylglycerol---serine O-phosphatidyltransferase: PABY_12060.
* L-Arogenate <=> L-Phenylalanine. L-Arogenate <=> L-Phenylalanine + H2O + CO2 (R00691, EC 4.2.1.51). Catalysed by chorismate mutase / prephenate dehydratase: PABY_14420.
* O-Acetyl-L-serine + Hydrogen sulfide <=> L-Cysteine. O-Acetyl-L-serine + Hydrogen sulfide <=> L-Cysteine + Acetate (R00897, EC 2.5.1.47, 2.5.1.65). Catalysed by cysteine synthase: cysK (PABY_04210); cysteine synthase / O-phosphoserine sulfhydrylase / cystathionine beta-synthase: PABY_05110.
* D-Glucose 1-phosphate <=> D-Glucose 6-phosphate (R08639, EC 5.4.2.2). Catalysed by phosphomannomutase / phosphoglucomutase: glmM.
* Hexadecanoic acid <=> Palmitoyl-CoA. ATP + Hexadecanoic acid + CoA <=> AMP + Palmitoyl-CoA + Diphosphate (R01280, EC 6.2.1.3). Catalysed by long-chain-fatty-acid---CoA ligase: PABY_01530, PABY_22820, PABY_22840.
* Ubiquinone + NADH + H+ => Ubiquinol + NAD+. Ubiquinone + NADH + H+ + 4 H+ <=> Ubiquinol + NAD+ + 4 H+ (R11945, EC 7.1.1.2). Catalysed by NADH-quinone oxidoreductase subunit A: ndhC (PABY_14460); NADH-quinone oxidoreductase subunit B: nuoB (PABY_14470); NADH-quinone oxidoreductase subunit C: PABY_14480, PABY_15180; NADH-quinone oxidoreductase subunit D: PABY_14490; NADH-quinone oxidoreductase subunit H: nuoH_1 (PABY_14500), nuoH_2 (PABY_15250); NADH-quinone oxidoreductase subunit I: nuoI (PABY_14510); NADH-quinone oxidoreductase subunit J: PABY_14520; NADH-quinone oxidoreductase subunit K: PABY_14530, PABY_15230; NADH-quinone oxidoreductase subunit L: PABY_14550, nuoL (PABY_15220); NADH-quinone oxidoreductase subunit M: PABY_14540, PABY_15200; NADH-quinone oxidoreductase subunit N: fpoN (PABY_14560), PABY_15210.
* D-Ribose 5-phosphate <=> 5-Phospho-alpha-D-ribose 1-diphosphate. ATP + D-Ribose 5-phosphate <=> AMP + 5-Phospho-alpha-D-ribose 1-diphosphate (R01049, EC 2.7.6.1). Catalysed by ribose-phosphate pyrophosphokinase: PABY_00310.
* ADP + Orthophosphate <=> ATP + H2O. ATP + H2O <=> ADP + Orthophosphate (R00086, EC 3.6.1.15). Catalysed by nucleoside-triphosphatase: PABY_16310.
* D-Ribose 5-phosphate + D-Glyceraldehyde 3-phosphate + L-Glutamine <=> Pyridoxal phosphate. D-Ribose 5-phosphate + D-Glyceraldehyde 3-phosphate + L-Glutamine <=> Pyridoxal phosphate + L-Glutamate + 3 H2O + Orthophosphate (R10089, EC 4.3.3.6). Catalysed by pyridoxal 5'-phosphate synthase pdxS subunit: pdxS (PABY_01360); pyridoxal 5'-phosphate synthase pdxT subunit: pdxT (PABY_01350).
* Sulfur <=> Hydrogen sulfide. Sulfur + Reduced acceptor <=> Hydrogen sulfide + Acceptor (R03533). Catalysed by sulfur reductase membrane anchor: nrfD_3 (PABY_07290).
* 2-Oxoadipate <=> Glutaryl-CoA. 2-Oxoadipate + CoA + NAD+ <=> Glutaryl-CoA + CO2 + NADH + H+ (R01933, EC 1.2.1.-). Catalysed by dihydrolipoyl dehydrogenase: lpdA.
* 3-Oxostearoyl-[acp] <=> (3R)-3-Hydroxyoctadecanoyl-[acyl-carrier protein]. 3-Oxostearoyl-[acp] + NADPH + H+ <=> (3R)-3-Hydroxyoctadecanoyl-[acyl-carrier protein] + NADP+ (R07763, EC 1.1.1.100). Catalysed by 3-oxoacyl-[acyl-carrier protein] reductase: PABY_01180, PABY_02490, fabG.
* Octanoic acid <=> [Lipoyl-carrier protein E2]-N6-octanoyl-L-lysine. ATP + Octanoic acid + Lipoyl-carrier protein E2 <=> [Lipoyl-carrier protein E2]-N6-octanoyl-L-lysine + AMP + Diphosphate (R12429, EC 6.3.1.20). Catalysed by lipoate---protein ligase: PABY_12090.
* Retinol <=> Retinal. Retinol + NAD+ <=> Retinal + NADH + H+ (R02124, EC 1.1.1.1). Catalysed by alcohol dehydrogenase: PABY_22110.
* 3-Oxopropanoate <=> beta-Alanine. beta-Alanine + 2-Oxoglutarate <=> 3-Oxopropanoate + L-Glutamate (R00908, EC 2.6.1.19). Catalysed by 4-aminobutyrate aminotransferase: PABY_16040.
* L-Glutamate <=> L-Glutamine. L-Glutamine + H2O <=> L-Glutamate + Ammonia (R00256, EC 3.5.1.2, 6.3.5.5). Catalysed by carbamoyl-phosphate synthase large subunit: carB, PABY_19470; carbamoyl-phosphate synthase small subunit: carA; phosphoribosylformylglycinamidine synthase subunit PurQ / glutaminase: purQ.
* 2-Oxoglutarate <=> L-Glutamate. 2 L-Glutamate + NADP+ <=> L-Glutamine + 2-Oxoglutarate + NADPH + H+ (R00114, EC 1.4.1.13). Catalysed by glutamate synthase (NADPH) small chain: PABY_18200.
* 2-Oxoglutarate <=> L-Glutamate. L-Glutamate + NAD+ + H2O <=> 2-Oxoglutarate + Ammonia + NADH + H+ (R00243, EC 1.4.1.3). Catalysed by glutamate dehydrogenase (NAD(P)+): PABY_15910.
* (4R)-4-Hydroxy-2-oxoglutarate <=> L-erythro-4-Hydroxyglutamate. L-erythro-4-Hydroxyglutamate + 2-Oxoglutarate <=> (4R)-4-Hydroxy-2-oxoglutarate + L-Glutamate (R05052, EC 2.6.1.1). Catalysed by aspartate aminotransferase: PABY_07280.
* Glyoxylate <=> Glycolate. Glycolate + Acceptor <=> Glyoxylate + Reduced acceptor (R00476, EC 1.1.99.14). Catalysed by glycolate dehydrogenase FAD-linked subunit: glcD.
* Ammonia <=> Hydroxylamine. Ammonia + NAD+ + H2O <=> Hydroxylamine + NADH + H+ (R00143, EC 1.7.99.1). Catalysed by hydroxylamine reductase: hcp (PABY_00610).
* Ammonia <=> Carbamoyl phosphate. ATP + Ammonia + HCO3- <=> ADP + Carbamoyl phosphate + H2O (R00150, EC 2.7.2.2). Catalysed by carbamate kinase: arcC (PABY_17970).
* Acetate <=> Acetyl-CoA. ATP + Acetate + CoA <=> ADP + Acetyl-CoA + Orthophosphate (R00229, EC 6.2.1.13). Catalysed by acetate---CoA ligase (ADP-forming) subunit alpha: PABY_19180; acetate---CoA ligase (ADP-forming) subunit beta: PABY_04660.
* Acetate <=> Acetyl adenylate. ATP + Acetate <=> Diphosphate + Acetyl adenylate (R00316, EC 6.2.1.1). Catalysed by acetyl-CoA synthetase: acs.
* Acetyl adenylate <=> Acetyl-CoA. Acetyl adenylate + CoA <=> AMP + Acetyl-CoA (R00236, EC 6.2.1.1). Catalysed by acetyl-CoA synthetase: acs.
* Acetyl phosphate <=> Acetate. Acetyl phosphate + H2O <=> Acetate + Orthophosphate (R00317, EC 3.6.1.7). Catalysed by acylphosphatase: PABY_14190.
* L-Cysteate <=> 3-Sulfopyruvate. L-Cysteate + 2-Oxoglutarate <=> 3-Sulfopyruvate + L-Glutamate (R02433, EC 2.6.1.1). Catalysed by aspartate aminotransferase: PABY_07280.
* 3-Sulfinylpyruvate <=> 3-Sulfino-L-alanine. 3-Sulfino-L-alanine + 2-Oxoglutarate <=> 3-Sulfinylpyruvate + L-Glutamate (R02619, EC 2.6.1.1). Catalysed by aspartate aminotransferase: PABY_07280.
* Mercaptopyruvate <=> L-Cysteine. L-Cysteine + 2-Oxoglutarate <=> Mercaptopyruvate + Glutamate (R00896, EC 2.6.1.1). Catalysed by aspartate aminotransferase: PABY_07280.
* Glyoxylate <=> Glycolate. Glycolate + NAD+ <=> Glyoxylate + NADH + H+ (R00717, EC 1.1.1.26). Catalysed by glyoxylate reductase: gyaR.
* 2-Oxoglutarate <=> Succinyl-CoA. 2-Oxoglutarate + CoA + NAD+ <=> Succinyl-CoA + CO2 + NADH + H+ (R08549, EC 1.2.1.105). Catalysed by dihydrolipoyl dehydrogenase: lpdA.
* D-Glutamate <=> D-Glutamine. D-Glutamine + H2O <=> D-Glutamate + Ammonia (R01579, EC 3.5.1.2). Catalysed by phosphoribosylformylglycinamidine synthase subunit PurQ / glutaminase: purQ.

The pathway described above: Metabolic pathways - Pyrodictium abyssi
KEGG pathway pabi01100
